bin30.fa_assembly.RAST.mdl (vicru93/Community-scale-metabolic-modelling-in-AD): Synthesis and degradation of ketone bodies
Organism: an organism or community that the file does not name
3 reactions and 6 genes.
The model file names no subsystems; reactions are grouped by the subsystem or pathway that their identifiers have in BiGG, VMH, KEGG or MetaCyc, so a group may be only a fragment of its pathway.

1. (R)-3-Hydroxybutanoate:NAD+ oxidoreductase (rxn00992_c0), EC 1.1.1.30
   NAD + (R)-3-Hydroxybutanoate ⇌ NADH + H+ + Acetoacetate  (cytosol)
   Genes: bin30.fa_assembly.RAST.CDS.1154_mRNA and bin30.fa_assembly.RAST.CDS.1154

2. succinyl-CoA:acetoacetate CoA-transferase (rxn00290_c0), EC 2.8.3.5
   Succinyl-CoA + Acetoacetate ⇌ Succinate + Acetoacetyl-CoA  (cytosol)
   Genes: bin30.fa_assembly.RAST.CDS.860 and bin30.fa_assembly.RAST.CDS.860_mRNA and bin30.fa_assembly.RAST.CDS.861_mRNA and bin30.fa_assembly.RAST.CDS.861

3. acetyl-CoA:acetoacetyl-CoA C-acetyltransferase (thioester-hydrolysing, carboxymethyl-forming) (rxn01454_c0), EC 4.1.3.5, 2.3.3.10
   H2O + Acetyl-CoA + Acetoacetyl-CoA → HMG-CoA + CoA + H+  (cytosol)

Genes: bin30.fa_assembly.RAST.CDS.860, bin30.fa_assembly.RAST.CDS.860_mRNA, bin30.fa_assembly.RAST.CDS.861_mRNA, bin30.fa_assembly.RAST.CDS.861, bin30.fa_assembly.RAST.CDS.1154_mRNA, bin30.fa_assembly.RAST.CDS.1154